KBase model GCF_000734015.1: Ubiquinone and other terpenoid-quinone biosynthesis
Organism: Thermodesulfobacterium commune DSM 2178
11 reactions and 4 genes.
The model file names no subsystems; reactions are grouped by the subsystem or pathway that their identifiers have in BiGG, VMH, KEGG or MetaCyc, so a group may be only a fragment of its pathway.

- 2-Oxoglutarate + L-Tyrosine <=> L-Glutamate + p-hydroxyphenylpyruvate in the cytosol. L-Tyrosine:2-oxoglutarate aminotransferase (EC 2.6.1.1, 2.6.1.5, 2.6.1.57), encoded by (HL41_RS00980 and HL41_RS01680 and HL41_RS04145) or HL41_RS01680 or HL41_RS02790.
- S-Adenosyl-L-methionine + 2-Octaprenyl-6-hydroxyphenol => S-Adenosyl-homocysteine + H+ + 2-Octaprenyl-6-methoxyphenol in the cytosol. S-adenosyl-L-methionine:3-(all-trans-octaprenyl)benzene-1,2-diol 2-O-methyltransferase (EC 2.1.1.222), no gene assigned.
- S-Adenosyl-L-methionine + 2-Octaprenyl-6-methoxy-1,4-benzoquinone => S-Adenosyl-homocysteine + H+ + 2-Octaprenyl-3-methyl-6-methoxy-1,4-benzoquinone in the cytosol. rxn03397_c0 (EC 2.1.1.201), no gene assigned.
- NADPH + O2 + H+ + 2-Octaprenyl-3-methyl-6-methoxy-1,4-benzoquinone => H2O + NADP + 2-Octaprenyl-3-methyl-5-hydroxy-6-methoxy-1,4-benzoquinone in the cytosol. 2-Octaprenyl-3-methyl-6-methoxy-1,4-benzoquinone ,NADPH2:oxygen oxidoreductase (EC 1.14.13.-), no gene assigned.
- S-Adenosyl-L-methionine + 2-Octaprenyl-3-methyl-5-hydroxy-6-methoxy-1,4-benzoquinone => S-Adenosyl-homocysteine + H+ + Ubiquinone-8 in the cytosol. 3-demethylubiquinone-9 3-o-methyltransferase (EC 2.1.1.64), no gene assigned.
- Chorismate => Isochorismate in the cytosol. Chorismate hydroxymutase (EC 5.4.4.2, 5.4.99.6), no gene assigned.
- SHCHC => H2O + Succinylbenzoate in the cytosol. (1R,6R)-6-hydroxy-2-succinylcyclohexa-2,4-diene-1-carboxylate hydrolyase (2-succinylbenzoate-forming) (EC 4.2.1.113), no gene assigned.
- ATP + CoA + Succinylbenzoate => PPi + AMP + H+ + Succinylbenzoyl-CoA in the cytosol. O-Succinylbenzoate:CoA ligase (AMP-forming) (EC 6.2.1.26), no gene assigned.
- Succinylbenzoyl-CoA => CoA + 1-4-Dihydroxy-2-naphthoate in the cytosol. O-Succinylbenzoyl-CoA 1,4-dihydroxy-2-naphthoate-lyase (EC 4.1.3.36), no gene assigned.
- 4-Hydroxybenzoate + Farnesylfarnesylgeraniol => PPi + H+ + 3-Octaprenyl-4-hydroxybenzoate in the cytosol. all-trans-octaprenyl-diphosphate:4-hydroxybenzoate 3-octaprenyltransferase (EC 2.5.1.-, 2.5.1.39), no gene assigned.
- H+ + 3-Octaprenyl-4-hydroxybenzoate => CO2 + 2-Octaprenylphenol in the cytosol. 3-octaprenyl-4-hydroxybenzoate carboxy-lyase (EC 4.1.1.-), no gene assigned.